# Teichoic acid biosynthesis - Chryseobacterium sp. C-71
KEGG pathway ctur00552
Organism: Chryseobacterium sp. C-71 (Prokaryotes > Bacteria > Bacteroidota > Chryseobacterium)
Genes are placed on KEGG's reference pathway by orthology. The organism may not use every step.
Class: Metabolism > Glycan biosynthesis and metabolism

Reactions
- di-trans,poly-cis-Undecaprenyl diphosphate => di-trans,poly-cis-Undecaprenyl phosphate. di-trans,poly-cis-Undecaprenyl diphosphate + H2O <=> di-trans,poly-cis-Undecaprenyl phosphate + Orthophosphate (R05627, EC 3.6.1.27). Catalysed by undecaprenyl-diphosphatase: LNP04_18895; undecaprenyl-diphosphatase: LNP04_00330.
- UDP-N-acetyl-D-glucosamine + di-trans,poly-cis-Undecaprenyl phosphate => N-Acetyl-alpha-D-glucosaminyl-diphospho-ditrans,octacis-undecaprenol. UDP-N-acetyl-D-glucosamine + di-trans,poly-cis-Undecaprenyl phosphate <=> N-Acetyl-alpha-D-glucosaminyl-diphospho-ditrans,octacis-undecaprenol + UMP (R12859, EC 2.7.8.33). Catalysed by UDP-GlcNAc:undecaprenyl-phosphate/decaprenyl-phosphate GlcNAc-1-phosphate transferase: LNP04_09395.
